Purine metabolism in Corynebacterium lactis RW2-5
Subsystem of KBase model GCF_001274895.1, a genome-scale metabolic model of Corynebacterium lactis RW2-5. It holds 50 reactions and 45 genes.
The model file names no subsystems; reactions are grouped by the subsystem or pathway that their identifiers have in BiGG, VMH, KEGG or MetaCyc, so a group may be only a fragment of its pathway.

- ATP + AMP + H+ <-> 2 ADP in the cytosol. ATP:AMP phosphotransferase (EC 2.7.4.3), encoded by CLAC_RS02050.
- H2O + AMP <-> ribose-5-phosphate + Adenine in the cytosol. AMP phosphoribohydrolase (EC 3.2.2.4), encoded by CLAC_RS00720.
- H2O + Adenosine <-> D-Ribose + Adenine in the cytosol. Adenosine ribohydrolase (EC 3.2.2.1, 3.2.2.7, 3.2.2.8), encoded by CLAC_RS09760 and CLAC_RS08285 and CLAC_RS10885.
- H2O + Xanthosine <-> D-Ribose + XAN in the cytosol. Xanthosine ribohydrolase (EC 3.2.2.1, 3.2.2.8), encoded by CLAC_RS09760 and CLAC_RS08285 and CLAC_RS10885.
- H2O + Inosine <-> D-Ribose + HYXN in the cytosol. Inosine ribohydrolase (EC 3.2.2.1, 3.2.2.2, 3.2.2.8), encoded by CLAC_RS09760 and CLAC_RS08285 and CLAC_RS10885.
- H2O + Guanosine <-> D-Ribose + Guanine in the cytosol. Guanosine ribohydrolase (EC 3.2.2.1, 3.2.2.8), encoded by CLAC_RS09760 and CLAC_RS10885 and CLAC_RS08285.
- Phosphate + Guanosine <-> Guanine + Ribose 1-phosphate in the cytosol. guanosine:phosphate alpha-D-ribosyltransferase (EC 2.4.2.1, 2.4.2.15), encoded by CLAC_RS03020.
- PRPP + Guanine -> PPi + H+ + GMP in the cytosol. GMP:diphosphate 5-phospho-alpha-D-ribosyltransferase (EC 2.4.2.22, 2.4.2.7, 2.4.2.8), encoded by CLAC_RS10640 or CLAC_RS10875.
- ATP + H+ + GMP <-> ADP + GDP in the cytosol. ATP:GMP phosphotransferase (EC 2.7.4.8), encoded by CLAC_RS05965.
- Phosphate + Deoxyguanosine <-> Guanine + deoxyribose-1-phosphate in the cytosol. Deoxyguanosine:orthophosphate ribosyltransferase (EC 2.4.2.1, 2.4.2.4), encoded by CLAC_RS03020.
- Phosphate + Deoxyadenosine <-> Adenine + deoxyribose-1-phosphate in the cytosol. Deoxyadenosine:orthophosphate ribosyltransferase (EC 2.4.2.1), encoded by CLAC_RS03020.
- PRPP + Adenine -> PPi + AMP + H+ in the cytosol. AMP:diphosphate phospho-D-ribosyltransferase (EC 2.4.2.7, 2.4.2.8), encoded by CLAC_RS05820.
- Phosphate + Adenosine <-> Adenine + Ribose 1-phosphate in the cytosol. Adenosine:phosphate alpha-D-ribosyltransferase (EC 2.4.2.1), encoded by CLAC_RS03020.
- Phosphate + Inosine <-> HYXN + Ribose 1-phosphate in the cytosol. inosine:phosphate alpha-D-ribosyltransferase (EC 2.4.2.1, 2.4.2.15), encoded by CLAC_RS03020.
- PRPP + HYXN -> PPi + H+ + IMP in the cytosol. IMP:diphosphate phospho-D-ribosyltransferase (EC 2.4.2.8), encoded by CLAC_RS10640.
- GTP + L-Aspartate + IMP -> Phosphate + GDP + 2 H+ + Adenylosuccinate in the cytosol. IMP:L-aspartate ligase (GDP-forming) (EC 6.3.4.4), encoded by CLAC_RS10900.
- Adenylosuccinate <-> AMP + Fumarate in the cytosol. N6-(1,2-dicarboxyethyl)AMP AMP-lyase (fumarate-forming) (EC 4.3.2.2), encoded by CLAC_RS10235.
- SAICAR <-> H+ + Fumarate + AICAR in the cytosol. 1-(5'-Phosphoribosyl)-5-amino-4-(N-succinocarboxamide)-imidazole AMP-lyase (EC 4.3.2.2), encoded by CLAC_RS10235.
- 10-Formyltetrahydrofolate + AICAR <-> Tetrahydrofolate + FAICAR in the cytosol. 10-Formyltetrahydrofolate:5'-phosphoribosyl-5-amino-4-imidazolecarboxamide formyltransferase (EC 2.1.2.3), encoded by CLAC_RS02565.
- 10-Formyltetrahydrofolate + GAR <-> H+ + Tetrahydrofolate + N-Formyl-GAR in the cytosol. 10-Formyltetrahydrofolate:5'-phosphoribosylglycinamide formyltransferase (EC 2.1.2.2), encoded by CLAC_RS02560.
- H2O + ATP + L-Glutamine + N-Formyl-GAR -> ADP + Phosphate + L-Glutamate + H+ + 5'-Phosphoribosylformylglycinamidine in the cytosol. 5'-Phosphoribosylformylglycinamide:L-glutamine amido-ligase (ADP-forming) (EC 6.3.5.3), encoded by CLAC_RS10100 and CLAC_RS10090 and CLAC_RS10095.
- ATP + 5'-Phosphoribosylformylglycinamidine <-> ADP + Phosphate + H+ + AIR in the cytosol. 2-(Formamido)-N1-(5-phosphoribosyl)acetamidine cyclo-ligase (ADP-forming) (EC 6.3.3.1), encoded by CLAC_RS10050.
- H2O + IMP <-> FAICAR in the cytosol. IMP 1,2-hydrolase (decyclizing) (EC 2.1.2.3, 3.5.4.10), encoded by CLAC_RS02565.
- H2O + NAD + IMP <-> NADH + H+ + XMP in the cytosol. IMP:NAD+ oxidoreductase (EC 1.1.1.205), encoded by CLAC_RS08525 and CLAC_RS02300.
- H2O + ATP + L-Glutamine + XMP -> PPi + AMP + L-Glutamate + 3 H+ + GMP in the cytosol. Xanthosine-5'-phosphate:L-glutamine amido-ligase (AMP-forming) (EC 6.3.5.2), encoded by CLAC_RS02315.
- Phosphate + Deoxyinosine <-> HYXN + deoxyribose-1-phosphate in the cytosol. Deoxyinosine:orthophosphate ribosyltransferase (EC 2.4.2.1, 2.4.2.4), encoded by CLAC_RS03020.
- Phosphate + Xanthosine <-> XAN + Ribose 1-phosphate in the cytosol. Xanthosine:orthophosphate ribosyltransferase (EC 2.4.2.-, 2.4.2.1), encoded by CLAC_RS03020.
- PRPP + XAN -> PPi + H+ + XMP in the cytosol. XMP:pyrophosphate phosphoribosyltransferase (EC 2.4.2.22, 2.4.2.8), encoded by CLAC_RS10640 or CLAC_RS10875.
- H+ + 5'-Phosphoribosyl-4-carboxy-5-aminoimidazole -> CO2 + AIR in the cytosol. 1-(5-Phospho-D-ribosyl)-5-amino-4-imidazolecarboxylate carboxy-lyase (EC 4.1.1.21), encoded by (CLAC_RS09345 and CLAC_RS09350) or CLAC_RS09350 or CLAC_RS09345.
- GTP + trdrd -> H2O + dGTP + trdox in the cytosol. 2'-Deoxyguanosine 5'-triphosphate:oxydized-thioredoxin 2'-oxidoreductase (EC 1.17.4.2), encoded by CLAC_RS08715.
- ATP + dGDP <-> ADP + dGTP in the cytosol. ATP:dGDP phosphotransferase (EC 2.7.4.6), encoded by CLAC_RS03600.
- 5-Hydroxy-2-oxo-4-ureido-2,5-dihydro-1H-imidazole-5-carboxylate -> CO2 + (R)-Allantoin in the cytosol. rxn04457, no gene assigned.
- H2O + L-Glutamine + PRPP -> PPi + L-Glutamate + H+ + 5-Phosphoribosylamine in the cytosol. 5-phosphoribosylamine:diphosphate phospho-alpha-D-ribosyltransferase (glutamate-amidating) (EC 2.4.2.14), encoded by CLAC_RS10055.
- ATP + Glycine + 5-Phosphoribosylamine -> ADP + Phosphate + H+ + GAR in the cytosol. 5-Phospho-D-ribosylamine:glycine ligase (ADP-forming) (EC 6.3.4.13), encoded by CLAC_RS10360.
- ATP + GDP <-> ADP + GTP in the cytosol. ATP:GDP phosphotransferase (EC 2.7.4.6), encoded by CLAC_RS03600.
- ATP + H+ + dGMP <-> ADP + dGDP in the cytosol. ATP:(d)GMP phosphotransferase (EC 2.7.4.12, 2.7.4.8), encoded by CLAC_RS05965.
- ATP + L-Aspartate + 5'-Phosphoribosyl-4-carboxy-5-aminoimidazole -> ADP + Phosphate + H+ + SAICAR in the cytosol. 1-(5-Phosphoribosyl)-5-amino-4-carboxyimidazole:L-aspartate ligase (ADP-forming) (EC 6.3.2.6), encoded by CLAC_RS10140.
- ATP + IDP <-> ADP + ITP in the cytosol. ATP:IDP phosphotransferase (EC 2.7.4.6), encoded by CLAC_RS03600.
- H2O + ADPribose -> AMP + 2 H+ + ribose-5-phosphate in the cytosol. ADPribose ribophosphohydrolase (EC 3.6.1.-, 3.6.1.13, 3.6.1.21), encoded by CLAC_RS06725.
- ADP + trdrd -> H2O + dADP + trdox in the cytosol. 2'-Deoxyadenosine 5'-diphosphate:oxidized-thioredoxin 2'-oxidoreductase (EC 1.17.4.1), encoded by CLAC_RS11625 and CLAC_RS03645 and CLAC_RS03640 and CLAC_RS03010 and CLAC_RS03030 and CLAC_RS03015.
- ATP + H+ + dAMP <-> ADP + dADP in the cytosol. ATP:dAMP phosphotransferase (EC 2.7.4.11, 2.7.4.3), encoded by CLAC_RS02050.
- ATP + dADP <-> ADP + dATP in the cytosol. ATP:dADP phosphotransferase (EC 2.7.4.6), encoded by CLAC_RS03600.
- ATP + Sulfate <-> PPi + APS in the cytosol. ATP:sulfate adenylyltransferase (EC 2.7.7.4), encoded by CLAC_RS10850 or CLAC_RS10845.
- ATP + GTP <-> AMP + 2 H+ + Guanosine 5'-triphosphate,3'-diphosphate in the cytosol. ATP:GTP 3'-diphosphotransferase (EC 2.7.6.5), encoded by CLAC_RS05825.
- ATP -> PPi + H+ + cAMP in the cytosol. ATP diphosphate-lyase (cyclizing; 3',5'-cyclic-AMP-forming) (EC 4.6.1.1), encoded by (CLAC_RS01120 and CLAC_RS06760 and CLAC_RS03945) or (CLAC_RS01120 and CLAC_RS06760 and CLAC_RS03945).
- H2O + 2 H+ + Urea -> CO2 + 2 NH3 in the cytosol. Urea amidohydrolase (EC 3.5.1.5), encoded by (CLAC_RS01875 and CLAC_RS01865) or CLAC_RS01855.
- GDP + trdrd -> H2O + dGDP + trdox in the cytosol. 2'-Deoxyguanosine 5'-diphosphate:oxidized-thioredoxin 2'-oxidoreductase (EC 1.17.4.1), encoded by CLAC_RS11625 and CLAC_RS03645 and CLAC_RS03640 and CLAC_RS03010 and CLAC_RS03030 and CLAC_RS03015.
- H2O + H+ + Deoxyadenosine -> NH3 + Deoxyinosine in the cytosol. Deoxyadenosine aminohydrolase (EC 3.5.4.4), encoded by CLAC_RS02450.
- H2O + H+ + Adenosine -> NH3 + Inosine in the cytosol. Adenosine aminohydrolase (EC 3.5.4.4), encoded by CLAC_RS02450.
- ATP + trdrd -> H2O + dATP + trdox in the cytosol. 2'-Deoxyadenosine 5'-triphosphate:oxydized-thioredoxin 2'-oxidoreductase (EC 1.17.4.2), encoded by CLAC_RS08715.